Pathway: RNA polymerase - Acinetobacter baumannii TYTH-1
KEGG pathway abh03020
Organism: Acinetobacter baumannii TYTH-1 (Prokaryotes > Bacteria > other Gammaproteobacteria > Acinetobacter)
Projected from a reference pathway through KEGG orthologs, so not all of it need apply to this organism.
Class: Genetic Information Processing > Transcription

## Genes
* M3Q_547: DNA-directed RNA polymerase subunit beta [K03043; EC 2.7.7.6]
* M3Q_548: DNA-directed RNA polymerase subunit beta' [K03046; EC 2.7.7.6]
* M3Q_3485: DNA-directed RNA polymerase subunit alpha [K03040; EC 2.7.7.6]
* M3Q_3602: DNA-directed RNA polymerase subunit omega [K03060; EC 2.7.7.6]
